Path2Models BMID000000141086: One carbon pool by folate
Organism: Thermoanaerobacter pseudethanolicus (strain ATCC 33223 / 39E)
24 reactions and 21 genes.
The model assigns no subsystems; reactions are grouped by the KEGG pathway of their KEGG reaction, so a group may be only a fragment of its pathway. Arrows are two-way because the pipeline did not curate directions.

1. 5,10-Methylenetetrahydrofolate:glycine hydroxymethyltransferase, EC 2.1.2.1
   (6R)-5,10-methylenetetrahydrofolate + H2O + glycine <-> L-serine + (6S)-5,6,7,8-tetrahydrofolate  (intracellular)
   Genes: Teth39_0524 or Teth39_1988 or MetaCyc_GH4W_2060_MONOMER or MetaCyc_GH4W_544_MONOMER
   KEGG R00945

2. 10-Formyltetrahydrofolate:5'-phosphoribosylglycinamide formyltransferase, EC 2.1.2.2
   H(+) + N(2)-formyl-N(1)-(5-phospho-D-ribosyl)glycinamide(2-) + (6S)-5,6,7,8-tetrahydrofolate <-> 10-formyltetrahydrofolate(2-) + N(1)-(5-phospho-D-ribosyl)glycinamide(1-)  (intracellular)
   Genes: Teth39_1710 or Teth39_0303 or Teth39_1709 or MetaCyc_GH4W_1760_MONOMER
   KEGG R04325

3. 10-Formyltetrahydrofolate:5'-phosphoribosyl-5-amino-4-imidazolecarboxamide formyltransferase, EC 2.1.2.3
   10-formyltetrahydrofolate(2-) + 5-amino-1-(5-phospho-D-ribosyl)imidazole-4-carboxamide(2-) <-> 5-formamido-1-(5-phospho-D-ribosyl)imidazole-4-carboxamide(2-) + (6S)-5,6,7,8-tetrahydrofolate  (intracellular)
   Genes: Teth39_1709 or Teth39_0303 or Teth39_1710 or MetaCyc_GH4W_1759_MONOMER
   KEGG R04560

4. S-aminomethyldihydrolipoylprotein:(6S)-tetrahydrofolate aminomethyltransferase (ammonia-forming), EC 2.1.2.10
   NH4(+) + dihydrolipoylprotein + (6R)-5,10-methylenetetrahydrofolate <-> (6S)-5,6,7,8-tetrahydrofolate + S(8)-aminomethyldihydrolipoylprotein  (intracellular)
   Genes: Teth39_1988 or Teth39_0524
   KEGG R04125

5. 5-Methyltetrahydrofolate:L-homocysteine S-methyltransferase, EC 2.1.1.13, 2.1.1.14
   L-methionine zwitterion + (6S)-5,6,7,8-tetrahydrofolate <-> homocysteine zwitterion + 5-methyltetrahydrofolate(2-)  (intracellular)
   Genes: Teth39_0697 or MetaCyc_GH4W_718_MONOMER
   KEGG R00946

6. Trimethylsulfonium:tetrahydrofolate N-methyltransferase, EC 2.1.1.19
   H(+) + 5-methyltetrahydrofolate(2-) + dimethyl sulfide <-> trimethylsulfonium + (6S)-5,6,7,8-tetrahydrofolate  (intracellular)
   KEGG R02573

7. 5-Formiminotetrahydrofolate:L-glutamate N-formiminotransferase, EC 2.1.2.5, 4.3.1.4
   L-glutamate + 5-formimidoyltetrahydrofolate(2-) <-> N-formimidoyl-L-glutamate(1-) + (6S)-5,6,7,8-tetrahydrofolate  (intracellular)
   Genes: Teth39_1836
   KEGG R02287

8. R04326, EC 2.1.2.2
   H2O + N(1)-(5-phospho-D-ribosyl)glycinamide(1-) + (6R)-5,10-methenyltetrahydrofolate <-> 2 H(+) + N(2)-formyl-N(1)-(5-phospho-D-ribosyl)glycinamide(2-) + (6S)-5,6,7,8-tetrahydrofolate  (intracellular)
   Genes: Teth39_1710
   KEGG R04326

9. 5-Formyltetrahydrofolate:L-glutamate N-formiminotransferase, EC 2.1.2.5
   H(+) + N-formyl-L-glutamate(2-) + (6S)-5,6,7,8-tetrahydrofolate <-> L-glutamate + 5-Formyltetrahydrofolate  (intracellular)
   Genes: Teth39_1836
   KEGG R03189

10. S-Aminomethyldihydrolipoylprotein:(6S)-tetrahydrofolate aminomethyltransferase (ammonia-forming), EC 2.1.2.10
   H2O + (6R)-5,10-methenyltetrahydrofolate <-> H(+) + 5-Formyltetrahydrofolate  (intracellular)
   Genes: Teth39_1988
   KEGG R02300

11. 10-Formyltetrahydrofolate:L-methionyl-tRNA N-formyltransferase, EC 2.1.2.9
   (6S)-5,6,7,8-tetrahydrofolate + N-formylmethionyl-tRNA(fMet) <-> 10-formyltetrahydrofolate(2-) + Met-tRNA(Met)  (intracellular)
   Genes: Teth39_1319
   KEGG R03940

12. 5,10-Methenyltetrahydrofolate 5-hydrolase (decyclizing), EC 3.5.4.9, 6.3.4.3
   H2O + (6R)-5,10-methenyltetrahydrofolate <-> H(+) + 10-formyltetrahydrofolate(2-)  (intracellular)
   Genes: Teth39_1098 or MetaCyc_GH4W_1132_MONOMER
   KEGG R01655

13. Formate:tetrahydrofolate ligase (ADP-forming), EC 3.5.4.9, 6.3.4.3
   ATP + formate + (6S)-5,6,7,8-tetrahydrofolate <-> 10-formyltetrahydrofolate(2-) + ADP + phosphate  (intracellular)
   Genes: Teth39_0303 or Teth39_1709 or Teth39_1710 or MetaCyc_GH4W_310_MONOMER
   KEGG R00943

14. 10-Formyltetrahydrofolate amidohydrolase, EC 3.5.1.10
   H2O + 10-formyltetrahydrofolate(2-) <-> H(+) + formate + (6S)-5,6,7,8-tetrahydrofolate  (intracellular)
   KEGG R00944

15. 5-Formiminotetrahydrofolate:glycine N-formiminotransferase, EC 2.1.2.4
   glycine + 5-formimidoyltetrahydrofolate(2-) <-> N-formimidoylglycine zwitterion + (6S)-5,6,7,8-tetrahydrofolate  (intracellular)
   Genes: Teth39_1836 or MetaCyc_GH4W_1597_MONOMER
   KEGG R02729

16. 5,10-Methylenetetrahydrofolate:D-alanine 2-hydroxymethyltransferase, EC 2.1.2.7
   D-alanine zwitterion + (6R)-5,10-methylenetetrahydrofolate + H2O <-> 2-methylserine zwitterion + (6S)-5,6,7,8-tetrahydrofolate  (intracellular)
   Genes: Teth39_0524 or Teth39_1988
   KEGG R01225

17. 5,6,7,8-tetrahydrofolate:NADP+ oxidoreductase, EC 1.5.1.3
   H(+) + dihydrofolate(2-) + NADPH <-> NADP(+) + (6S)-5,6,7,8-tetrahydrofolate  (intracellular)
   Genes: MetaCyc_GH4W_1321_MONOMER
   KEGG R00939

18. 5,10-methylenetetrahydrofolate:NADP+ oxidoreductase, EC 1.5.1.5
   (6R)-5,10-methylenetetrahydrofolate + NADP(+) <-> (6R)-5,10-methenyltetrahydrofolate + NADPH  (intracellular)
   Genes: Teth39_1098 or MetaCyc_GH4W_1132_MONOMER
   KEGG R01220

19. 5,10-methylenetetrahydrofolate:NAD+ oxidoreductase, EC 1.5.1.15, 1.5.1.5
   (6R)-5,10-methylenetetrahydrofolate + NAD(+) <-> NADH(2-) + (6R)-5,10-methenyltetrahydrofolate  (intracellular)
   Genes: Teth39_1098 or MetaCyc_GH4W_1132_MONOMER
   KEGG R01218

20. 5-Formiminotetrahydrofolate ammonia-lyase (cyclizing), EC 4.3.1.4
   2 H(+) + 5-formimidoyltetrahydrofolate(2-) <-> NH4(+) + (6R)-5,10-methenyltetrahydrofolate  (intracellular)
   Genes: MetaCyc_GH4W_1890_MONOMER
   KEGG R02302

21. 5-methyltetrahydrofolate:NAD+ oxidoreductase, EC 1.5.1.20
   H(+) + NADH(2-) + (6R)-5,10-methylenetetrahydrofolate <-> 5-methyltetrahydrofolate(2-) + NAD(+)  (intracellular)
   Genes: MetaCyc_GH4W_717_MONOMER
   KEGG R07168

22. 5-methyltetrahydrofolate:ferredoxin oxidoreductase, EC 1.5.7.1
   2 H(+) + 2 reduced ferredoxin + (6R)-5,10-methylenetetrahydrofolate <-> 2 oxidized ferredoxin + 5-methyltetrahydrofolate(2-)  (intracellular)
   Genes: MetaCyc_GH4W_717_MONOMER
   KEGG R01217

23. 5,10-methylenetetrahydrofolate,NADPH:dUMP C-methyltransferase, EC 2.1.1.148
   H(+) + (6R)-5,10-methylenetetrahydrofolate + dUMP + NADPH <-> dTMP + NADP(+) + (6S)-5,6,7,8-tetrahydrofolate  (intracellular)
   Genes: MetaCyc_GH4W_461_MONOMER
   KEGG R06613

24. 5,10-Methylenetetrahydrofolate:dUMP C-methyltransferase, EC 2.1.1.45
   (6R)-5,10-methylenetetrahydrofolate + dUMP <-> dTMP + dihydrofolate(2-)  (intracellular)
   KEGG R02101